De Novo Triacylglycerol Biosynthesis TG(18:0/22:6(4Z,7Z,10Z,13Z,16Z,19Z)/20:4(8Z,11Z,14Z,17Z)) (SMP0168837)

Organism: Rattus norvegicus
Category: Metabolite Pathway / Metabolic
Propagated by homology from SMP0018859

Summary
A triglyceride (TG, triacylglycerol, TAG, or triacylglyceride) is an ester derived from glycerol and three fatty acids. Triglycerides are the main constituents of body fat in humans and other animals, as well as vegetable fat. They are also present in the blood to enable the bidirectional transference of adipose fat and blood glucose from the liver, and are a major component of human skin oils. (Wikipedia) De novo biosynthesis of triglycerides is also known as the phosphatidic acid pathway, and it is mainly associated with the liver and adipose tissue. All membrane-localized enzymes are coloured dark green in the image. First, dihydroxyacetone phosphate (or glycerone phosphate) from glycolysis is used by the cytosolic enzyme glycerol-3-phosphate dehydrogenase [NAD(+)] to synthesize sn-glycerol 3-phosphate. Second, the mitochondrial outer membrane enzyme glycerol-3-phosphate acyltransferase esterifies an acyl-group to the sn-1 position of sn-glycerol 3-phosphate to form 1-acyl-sn-glycerol 3-phosphate (lysophosphatidic acid or LPA). The next three steps are localized to the endoplasmic reticulum membrane. The enzyme 1-acyl-sn-glycerol-3-phosphate acyltransferase converts LPA into phosphatidic acid (1,2-diacyl-sn-glycerol 3-phosphate) by esterifying an acyl-group to the sn-2 position of the glycerol backbone. Next, magnesium-dependent phosphatidate phosphatase catalyzes the conversion of phosphatidic acid into diacylglycerol. Last, the enzyme diacylglycerol O-acyltransferase synthesizes triacylglycerol from diacylglycerol and a fatty acyl-CoA.

Reactions among these elements
1. Dihydroxyacetone phosphate + NADH => Glycerol 3-phosphate + NAD; catalyst: Glycerol-3-phosphate dehydrogenase [NAD(+)], cytoplasmic
2. Stearoyl-CoA + Glycerol 3-phosphate => Coenzyme A + LysoPA(18:0/0:0); catalyst: Glycerol-3-phosphate acyltransferase (Gpat2), glycerol-3-phosphate acyltransferase
3. LysoPA(18:0/0:0) + Docosahexaenoyl-CoA => Coenzyme A + PA(18:0/22:6(4Z,7Z,10Z,13Z,16Z,19Z)); catalyst: 1-Acyl-sn-glycerol-3-phosphate acyltransferase
4. PA(18:0/22:6(4Z,7Z,10Z,13Z,16Z,19Z)) + Water => DG(18:0/22:6(4Z,7Z,10Z,13Z,16Z,19Z)/0:0) + Phosphate; catalyst: Phosphatidate phosphatase
5. DG(18:0/22:6(4Z,7Z,10Z,13Z,16Z,19Z)/0:0) + Eicosatetraenoyl-CoA => TG(18:0/22:6(4Z,7Z,10Z,13Z,16Z,19Z)/20:4(8Z,11Z,14Z,17Z)) + Coenzyme A; catalyst: Diacylglycerol O-acyltransferase

Proteins
Glycerol-3-phosphate dehydrogenase [NAD(+)], cytoplasmic (Gpd1, Q5I0F4)

Metabolites
Coenzyme A; DG(18:0/22:6(4Z,7Z,10Z,13Z,16Z,19Z)/0:0); Dihydroxyacetone phosphate; Docosahexaenoyl-CoA; Eicosatetraenoyl-CoA; Glycerol 3-phosphate; Hydrogen Ion; LysoPA(18:0/0:0); NAD; NADH; PA(18:0/22:6(4Z,7Z,10Z,13Z,16Z,19Z)); Phosphate; Stearoyl-CoA; TG(18:0/22:6(4Z,7Z,10Z,13Z,16Z,19Z)/20:4(8Z,11Z,14Z,17Z)); Water

References
PMID 15057822, PMID 22673903